# Cardiolipin Biosynthesis CL(i-12:0/16:0/16:0/19:0) (SMP0235136, PW236881)

Organism: Homo sapiens
Category: Metabolite Pathway / Metabolic

## Description
Cardiolipin (CL) is an important component of the inner mitochondrial membrane where it constitutes about 20% of the total lipid composition. It is essential for the optimal function of numerous enzymes that are involved in mitochondrial energy metabolism (Wikipedia). Cardiolipin biosynthesis occurs mainly in the mitochondria, but there also exists an alternative synthesis route for CDP-diacylglycerol that takes place in the endoplasmic reticulum. This second route may supplement this pathway. All membrane-localized enzymes are coloured dark green in the image. First, dihydroxyacetone phosphate (or glycerone phosphate) from glycolysis is used by the cytosolic enzyme glycerol-3-phosphate dehydrogenase [NAD(+)] to synthesize sn-glycerol 3-phosphate. Second, the mitochondrial outer membrane enzyme glycerol-3-phosphate acyltransferase esterifies an acyl-group to the sn-1 position of sn-glycerol 3-phosphate to form 1-acyl-sn-glycerol 3-phosphate (lysophosphatidic acid or LPA). Third, the enzyme 1-acyl-sn-glycerol-3-phosphate acyltransferase converts LPA into phosphatidic acid (PA or 1,2-diacyl-sn-glycerol 3-phosphate) by esterifying an acyl-group to the sn-2 position of the glycerol backbone. PA is then transferred to the inner mitochondrial membrane to continue cardiolipin synthesis. Fourth, magnesium-dependent phosphatidate cytidylyltransferase catalyzes the conversion of PA into CDP-diacylglycerol. Fifth, CDP-diacylglycerol--glycerol-3-phosphate 3-phosphatidyltransferase synthesizes phosphatidylglycerophosphate (PGP). Sixth, phosphatidylglycerophosphatase and protein-tyrosine phosphatase dephosphorylates PGP to form phosphatidylglycerol (PG). Last, cardiolipin synthase catalyzes the synthesis of cardiolipin by transferring a phosphatidyl group from a second CDP-diacylglycerol to PG. It requires a divalent metal cation cofactor.

## Reactions among these elements
1. Dihydroxyacetone phosphate + NADH => Glycerol 3-phosphate + NAD; enzyme: Glycerol-3-phosphate dehydrogenase [NAD(+)], cytoplasmic (GPD1)
2. Isododecanoyl-CoA + Glycerol 3-phosphate => Coenzyme A + LysoPA(i-12:0/0:0); enzyme: Glycerol-3-phosphate acyltransferase (GPAM)

## Proteins
Glycerol-3-phosphate dehydrogenase [NAD(+)], cytoplasmic (GPD1, P21695); 1-Acyl-sn-glycerol-3-phosphate acyltransferase epsilon (AGPAT5, Q9NUQ2); Phosphatidate cytidylyltransferase 2 (CDS2, O95674); CDP-diacylglycerol--glycerol-3-phosphate 3-phosphatidyltransferase, mitochondrial (PGS1, Q32NB8); Phosphatidylglycerophosphatase and protein-tyrosine phosphatase 1 (PTPMT1, Q8WUK0); Cardiolipin synthase (CRLS1, Q9UJA2); Glycerol-3-phosphate acyltransferase

## Genes in the diagram
GPAM

## Metabolites
Coenzyme A; Cytidine monophosphate; Cytidine triphosphate; Dihydroxyacetone phosphate; Glycerol 3-phosphate; Hydrogen Ion; Isododecanoyl-CoA; LysoPA(i-12:0/0:0); NAD; NADH; PG(16:0/16:0); Phosphate; Pyrophosphate; Water

## References
PMID 16678169, PMID 21173190, PMID 22409430, PMID 16460752, PMID 24549054, PMID 7772607, PMID 14702039, PMID 17974005